One subsystem of 2702.328 (emmamglass/Gardnerella_Pangenome), a genome-scale metabolic model of Gardnerella vaginalis: 7 reactions and 4 genes.
The model file names no subsystems; reactions are grouped by the subsystem or pathway that their identifiers have in BiGG, VMH, KEGG or MetaCyc, so a group may be only a fragment of its pathway.
Identifiers like gvh:HMPREF9231_0993 are KEGG genes, often of other species, which seem to stand in for this genome's matching genes.

1. rxn04673, EC 2.5.1.-
   1-4-Dihydroxy-2-naphthoate + Phytyl diphosphate → Demethylphylloquinone + CO2 + PPi + 2 H+  (cytosol)
   Genes: gvh:HMPREF9231_0993

2. rxn04674, EC 2.1.1.163
   S-Adenosyl-L-methionine + Demethylphylloquinone → Vitamin K1 + S-Adenosyl-homocysteine + H+  (cytosol)
   Genes: mbar:MSBR2_2594

3. R08774, EC 2.1.1.201
   2-Polyprenyl-6-methoxy-1,4-benzoquinone + S-Adenosyl-L-methionine ⇌ 2-Polyprenyl-3-methyl-6-methoxy-1,4-benzoquinone + S-Adenosyl-homocysteine + H+  (cytosol)
   Genes: mbar:MSBR2_2594

4. S-Adenosyl-L-Methione:Demethylmenaquinone Methyltransferase, EC 2.1.1.163
   S-Adenosyl-L-methionine + 2dmmq7 ⇌ mql7 + S-Adenosyl-homocysteine + H+  (cytosol)
   Genes: mbar:MSBR2_2594

5. S-adenosyl-L-methione:demethylmenaquinol methyltransferase, EC 2.1.1.163
   Demethylmenaquinol + S-Adenosyl-L-methionine ⇌ Menaquinol + S-Adenosyl-homocysteine + H+  (cytosol)
   Genes: mbar:MSBR2_2594

6. rxn03397_c, EC 2.1.1.201
   2-Octaprenyl-6-methoxy-1,4-benzoquinone + S-Adenosyl-L-methionine → 2-Octaprenyl-3-methyl-6-methoxy-1,4-benzoquinone + S-Adenosyl-homocysteine + H+  (cytosol)
   Genes: mbar:MSBR2_2594

7. Tyrosine Transaminase, EC 2.6.1.1, 2.6.1.5, 2.6.1.57
   2-Oxoglutarate + L-Tyrosine ⇌ L-Glutamate + p-hydroxyphenylpyruvate  (cytosol)
   Genes: gvg:HMPREF0421_21299 or gvh:HMPREF9231_1230

Subsystem: Ubiquinone and other terpenoid-quinone biosynthesis